The Consensus Genome-Scale Metabolic Model of Yeast (hongzhonglu/digital_cell_course): Biosynthesis of unsaturated fatty acids
Organism: Saccharomyces cerevisiae S288C
27 reactions and 8 genes.

reaction | equation | compartment | EC | gene rule | PMID
peroxisomal acyl-CoA thioesterase | H2O + stearoyl-CoA => coenzyme A + H+ + stearate | peroxisome | 3.1.2.2 | TES1 [YJR019C] | 10092594
enoyl-ACP reductase (butanoyl-ACP) | H+ + NADPH + trans-but-2-enoyl-ACP => NADP(+) + butanoyl-ACP | mitochondrion | 1.3.1.104 | ETR1 [YBR026C] | 11509667
enoyl-ACP reductase (hexanoyl-ACP) | H+ + NADPH + trans-hex-2-enoyl-ACP => NADP(+) + hexanoyl-ACP | mitochondrion | 1.3.1.104 | ETR1 [YBR026C] | 11509667
enoyl-ACP reductase (octanoyl-ACP) | H+ + NADPH + trans-oct-2-enoyl-ACP => NADP(+) + octanoyl-ACP | mitochondrion | 1.3.1.104 | ETR1 [YBR026C] | 11509667
elongase I (3-oxotetradecanoyl-CoA) | lauroyl-CoA + malonyl-CoA + H+ => carbon dioxide + coenzyme A + 3-oxotetradecanoyl-CoA | endoplasmic reticulum membrane | 2.3.1.199 | ELO1 [YJL196C] | 22345606
B-ketoacyl-CoA reductase ((S)-3-hydroxytetradecanoyl-CoA) | H+ + 3-oxotetradecanoyl-CoA + NADPH => NADP(+) + (S)-3-hydroxytetradecanoyl-CoA | endoplasmic reticulum membrane | 1.1.1.330 | IFA38 [YBR159W] | 22345606
B-ketoacyl-CoA reductase ((S)-3-hydroxyhexacosanoyl-CoA) | H+ + 3-oxohexacosanoyl-CoA + NADPH => NADP(+) + (S)-3-hydroxyhexacosanoyl-CoA | endoplasmic reticulum membrane | 1.1.1.330 | IFA38 [YBR159W] | 22345606
trans-2-enoyl-CoA reductase (n-C14:0CoA) | H+ + NADPH + trans-tetradec-2-enoyl-CoA => myristoyl-CoA + NADP(+) | endoplasmic reticulum membrane | 1.3.1.93 | TSC13 [YDL015C] | 22345606
elongase I (3-oxopalmitoyl-CoA) | malonyl-CoA + H+ + myristoyl-CoA => carbon dioxide + coenzyme A + 3-oxopalmitoyl-CoA | endoplasmic reticulum membrane | 2.3.1.199 | ELO1 [YJL196C] | 22345606
B-ketoacyl-CoA reductase ((S)-3-hydroxypalmitoyl-CoA) | H+ + 3-oxopalmitoyl-CoA + NADPH => NADP(+) + (S)-3-hydroxypalmitoyl-CoA | endoplasmic reticulum membrane | 1.1.1.330 | IFA38 [YBR159W] | 22345606
trans-2-enoyl-CoA reductase (n-C16:0CoA) | H+ + NADPH + trans-hexadec-2-enoyl-CoA => palmitoyl-CoA + NADP(+) | endoplasmic reticulum membrane | 1.3.1.93 | TSC13 [YDL015C] | 22345606
elongase II (3-oxooctadecanoyl-CoA) | malonyl-CoA + H+ + palmitoyl-CoA => carbon dioxide + coenzyme A + 3-oxooctadecanoyl-CoA | endoplasmic reticulum membrane | 2.3.1.199 | ELO2 [YCR034W] | 22345606
B-ketoacyl-CoA reductase (3-hydroxyoctadecanoyl-CoA) | H+ + 3-oxooctadecanoyl-CoA + NADPH => NADP(+) + 3-hydroxyoctadecanoyl-CoA | endoplasmic reticulum membrane | 1.1.1.330 | IFA38 [YBR159W] | 22345606
palmitoyl-CoA desaturase (n-C16:0CoA -> n-C16:1CoA), ER membrane | H+ + palmitoyl-CoA + oxygen + NADH => 2 H2O + palmitoleoyl-CoA(4-) + NAD | endoplasmic reticulum membrane | 1.14.19.1 | OLE1 [YGL055W] | 22345606
trans-2-enoyl-CoA reductase (n-C18:0CoA) | H+ + NADPH + trans-octadec-2-enoyl-CoA => stearoyl-CoA + NADP(+) | endoplasmic reticulum membrane | 1.3.1.93 | TSC13 [YDL015C] | 22345606
elongase II or III (3-oxoicosanoyl-CoA) | malonyl-CoA + H+ + stearoyl-CoA => carbon dioxide + coenzyme A + 3-oxoicosanoyl-CoA | endoplasmic reticulum membrane | 2.3.1.199 | ELO2 [YCR034W] or ELO3 [YLR372W] | 22345606
B-ketoacyl-CoA reductase (3-hydroxyicosanoyl-CoA) | H+ + 3-oxoicosanoyl-CoA + NADPH => NADP(+) + 3-hydroxyicosanoyl-CoA | endoplasmic reticulum membrane | 1.1.1.330 | IFA38 [YBR159W] | 22345606
stearoyl-CoA desaturase (n-C18:0CoA -> n-C18:1CoA), ER membrane | H+ + stearoyl-CoA + oxygen + NADH => 2 H2O + NAD + oleoyl-CoA | endoplasmic reticulum membrane | 1.14.19.1 | OLE1 [YGL055W] | 22345606
trans-2-enoyl-CoA reductase (n-C20:0CoA) | H+ + NADPH + trans-icos-2-enoyl-CoA => icosanoyl-CoA + NADP(+) | endoplasmic reticulum membrane | 1.3.1.93 | TSC13 [YDL015C] | 22345606
elongase II or III (3-oxodocosanoyl-CoA) | malonyl-CoA + H+ + icosanoyl-CoA => carbon dioxide + coenzyme A + 3-oxodocosanoyl-CoA | endoplasmic reticulum membrane | 2.3.1.199 | ELO2 [YCR034W] or ELO3 [YLR372W] | 22345606
B-ketoacyl-CoA reductase (3-hydroxydocosanoyl-CoA) | H+ + 3-oxodocosanoyl-CoA + NADPH => NADP(+) + 3-hydroxydocosanoyl-CoA | endoplasmic reticulum membrane | 1.1.1.330 | IFA38 [YBR159W] | 22345606
trans-2-enoyl-CoA reductase (n-C22:0CoA) | H+ + NADPH + trans-docos-2-enoyl-CoA => docosanoyl-CoA + NADP(+) | endoplasmic reticulum membrane | 1.3.1.93 | TSC13 [YDL015C] | 22345606
elongase II or III (3-oxotetracosanoyl-CoA) | malonyl-CoA + H+ + docosanoyl-CoA => carbon dioxide + coenzyme A + 3-oxotetracosanoyl-CoA | endoplasmic reticulum membrane | 2.3.1.199 | ELO2 [YCR034W] or ELO3 [YLR372W] | 22345606
B-ketoacyl-CoA reductase (3-hydroxytetracosanoyl-CoA) | H+ + 3-oxotetracosanoyl-CoA + NADPH => NADP(+) + 3-hydroxytetracosanoyl-CoA | endoplasmic reticulum membrane | 1.1.1.330 | IFA38 [YBR159W] | 22345606
trans-2-enoyl-CoA reductase (n-C24:0CoA) | H+ + NADPH + trans-tetracos-2-enoyl-CoA => tetracosanoyl-CoA + NADP(+) | endoplasmic reticulum membrane | 1.3.1.93 | TSC13 [YDL015C] | 22345606
trans-2-enoyl-CoA reductase (n-C26:0CoA) | H+ + NADPH + trans-hexacos-2-enoyl-CoA => NADP(+) + hexacosanoyl-CoA | endoplasmic reticulum membrane | 1.3.1.93 | TSC13 [YDL015C] | 22345606
palmitoyl-CoA hydrolase | H2O + trans-2,cis-9-octadecadienoyl-CoA => coenzyme A + H+ + (9Z,12Z)-octadecadienoate | cytoplasm | 3.1.2.-, 3.1.2.2 | - | -